Lreu_LR7 (Lactobacillus_reuteri_MM41A_GEM): Cell Envelope Biosynthesis
Organism: Limosilactobacillus reuteri
87 reactions and 41 genes.
The model file names no subsystems; reactions are grouped by the subsystem or pathway that their identifiers have in BiGG, VMH, KEGG or MetaCyc, so a group may be only a fragment of its pathway.

1. 3-oxoacyl-[acyl-carrier-protein] reductase (n-C12:1), EC 1.1.1.100
   3-oxo-cis-dodec-5-enoyl-[acyl-carrier protein] + H+ + Nicotinamide adenine dinucleotide phosphate - reduced -> (R)-3-hydroxy-cis-dodec-5-enoyl-[acyl-carrier protein] + Nicotinamide adenine dinucleotide phosphate  (cytosol)
   Genes: DKZ33_06055

2. 3-hydroxyacyl-[acyl-carrier-protein] dehydratase (n-C12:1), EC 4.2.1.61
   (R)-3-hydroxy-cis-dodec-5-enoyl-[acyl-carrier protein] -> H2O + Trans-3-cis-5-dodecenoyl-[acyl-carrier protein]  (cytosol)
   Genes: b0954_missing or DKZ33_06040

3. Enoyl-[acyl-carrier-protein] reductase (NADH) (n-C12:1), EC 1.3.1.9
   H+ + Nicotinamide adenine dinucleotide - reduced + Trans-3-cis-5-dodecenoyl-[acyl-carrier protein] -> Cis-dodec-5-enoyl-[acyl-carrier protein] (n-C12:1) + Nicotinamide adenine dinucleotide  (cytosol)
   Genes: DKZ33_06020

4. Enoyl-[acyl-carrier-protein] reductase (NADPH) (n-C12:1), EC 1.3.1.10
   H+ + Nicotinamide adenine dinucleotide phosphate - reduced + Trans-3-cis-5-dodecenoyl-[acyl-carrier protein] -> Cis-dodec-5-enoyl-[acyl-carrier protein] (n-C12:1) + Nicotinamide adenine dinucleotide phosphate  (cytosol)
   Genes: DKZ33_06020

5. 3-oxoacyl-[acyl-carrier-protein] reductase (n-C14:1), EC 1.1.1.100
   3-oxo-cis-myristol-7-eoyl-[acyl-carrier protein] + H+ + Nicotinamide adenine dinucleotide phosphate - reduced -> (R)-3-hydroxy-cis-myristol-7-eoyl-[acyl-carrier protein] + Nicotinamide adenine dinucleotide phosphate  (cytosol)
   Genes: DKZ33_06055

6. 3-hydroxyacyl-[acyl-carrier-protein] dehydratase (n-C14:1), EC 4.2.1.61
   (R)-3-hydroxy-cis-myristol-7-eoyl-[acyl-carrier protein] -> H2O + Trans-3-cis-7-myristoleoyl-[acyl-carrier protein]  (cytosol)
   Genes: b0954_missing or DKZ33_06040

7. Enoyl-[acyl-carrier-protein] reductase (NADH) (n-C14:1), EC 1.3.1.9
   H+ + Nicotinamide adenine dinucleotide - reduced + Trans-3-cis-7-myristoleoyl-[acyl-carrier protein] -> Nicotinamide adenine dinucleotide + Cis-tetradec-7-enoyl-[acyl-carrier protein] (n-C14:1)  (cytosol)
   Genes: DKZ33_06020

8. fatty-acyl-ACP hydrolase, EC 3.1.2.14
   H2O + Cis-tetradec-7-enoyl-[acyl-carrier protein] (n-C14:1) <-> Acyl carrier protein + H+ + tetradecenoate (n-C14:1)  (cytosol)
   Genes: DKZ33_02260

9. fatty-acyl-ACP hydrolase, EC 3.1.2.21
   Dodecanoyl-ACP (n-C12:0ACP) + H2O <-> Acyl carrier protein + Dodecanoate + H+  (cytosol)
   Genes: DKZ33_02260

10. fatty-acyl-ACP hydrolase, EC 3.1.2.14
   H2O + Myristoyl-ACP (n-C14:0ACP) <-> Acyl carrier protein + H+ + tetradecanoate  (cytosol)
   Genes: DKZ33_02260

11. fatty-acyl-ACP hydrolase, EC 3.1.2.14
   H2O + Palmitoyl-ACP (n-C16:0ACP) <-> Acyl carrier protein + H+ + Hexadecanoate (n-C16:0)  (cytosol)
   Genes: DKZ33_02260

12. fatty-acyl-ACP hydrolase, EC 3.1.2.14
   H2O + Hexadecanoyl acyl carrier protein <-> Acyl carrier protein + H+ + hexadecenoate (n-C16:1)  (cytosol)
   Genes: DKZ33_02260

13. Enoyl-[acyl-carrier-protein] reductase (NADPH) (n-C14:1), EC 1.3.1.10
   H+ + Nicotinamide adenine dinucleotide phosphate - reduced + Trans-3-cis-7-myristoleoyl-[acyl-carrier protein] -> Nicotinamide adenine dinucleotide phosphate + Cis-tetradec-7-enoyl-[acyl-carrier protein] (n-C14:1)  (cytosol)
   Genes: DKZ33_06020

14. 3-oxoacyl-[acyl-carrier-protein] reductase (n-C16:1), EC 1.1.1.100
   3-oxo-cis-palm-9-eoyl-[acyl-carrier protein] + H+ + Nicotinamide adenine dinucleotide phosphate - reduced -> (R)-3-hydroxy-cis-palm-9-eoyl-[acyl-carrier protein] + Nicotinamide adenine dinucleotide phosphate  (cytosol)
   Genes: DKZ33_06055

15. 3-hydroxyacyl-[acyl-carrier-protein] dehydratase (n-C16:1), EC 4.2.1.61
   (R)-3-hydroxy-cis-palm-9-eoyl-[acyl-carrier protein] -> H2O + Trans-3-cis-9-palmitoleoyl-[acyl-carrier protein]  (cytosol)
   Genes: b0954_missing or DKZ33_06040

16. Enoyl-[acyl-carrier-protein] reductase (NADH) (n-C16:1), EC 1.3.1.9
   H+ + Nicotinamide adenine dinucleotide - reduced + Trans-3-cis-9-palmitoleoyl-[acyl-carrier protein] -> Hexadecanoyl acyl carrier protein + Nicotinamide adenine dinucleotide  (cytosol)
   Genes: DKZ33_06020

17. 3-oxoacyl-[acyl-carrier-protein] synthase (n-C18:1), EC 2.3.1.179
   H+ + Hexadecanoyl acyl carrier protein + Malonyl acyl carrier protein -> 3-oxo-cis-vacc-11-enoyl-[acyl-carrier protein] + Acyl carrier protein + CO2  (cytosol)
   Genes: DKZ33_06050

18. 3-oxoacyl-[acyl-carrier-protein] reductase (n-C18:1), EC 1.1.1.100
   3-oxo-cis-vacc-11-enoyl-[acyl-carrier protein] + H+ + Nicotinamide adenine dinucleotide phosphate - reduced -> (R)-3-hydroxy-cis-vacc-11-enoyl-[acyl-carrier protein] + Nicotinamide adenine dinucleotide phosphate  (cytosol)
   Genes: DKZ33_06055

19. 3-hydroxyacyl-[acyl-carrier-protein] dehydratase (n-C18:1), EC 4.2.1.61
   (R)-3-hydroxy-cis-vacc-11-enoyl-[acyl-carrier protein] -> H2O + Trans-3-cis-11-vacceoyl-[acyl-carrier protein]  (cytosol)
   Genes: b0954_missing or DKZ33_06040

20. Enoyl-[acyl-carrier-protein] reductase (NADH) (n-C18:1), EC 1.3.1.9
   H+ + Nicotinamide adenine dinucleotide - reduced + Trans-3-cis-11-vacceoyl-[acyl-carrier protein] -> Nicotinamide adenine dinucleotide + Cis Octadec 2 enoyl acyl carrier protein  (cytosol)
   Genes: DKZ33_06020

21. Enoyl-[acyl-carrier-protein] reductase (NADPH) (n-C18:1), EC 1.3.1.10
   H+ + Nicotinamide adenine dinucleotide phosphate - reduced + Trans-3-cis-11-vacceoyl-[acyl-carrier protein] -> Nicotinamide adenine dinucleotide phosphate + Cis Octadec 2 enoyl acyl carrier protein  (cytosol)
   Genes: DKZ33_06020

22. Enoyl-[acyl-carrier-protein] reductase (NADPH) (n-C16:1), EC 1.3.1.10
   H+ + Nicotinamide adenine dinucleotide phosphate - reduced + Trans-3-cis-9-palmitoleoyl-[acyl-carrier protein] -> Hexadecanoyl acyl carrier protein + Nicotinamide adenine dinucleotide phosphate  (cytosol)
   Genes: DKZ33_06020

23. 3-oxoacyl-[acyl-carrier-protein] reductase (n-C4:0), EC 1.1.1.100
   Acetoacetyl acyl carrier protein + H+ + Nicotinamide adenine dinucleotide phosphate - reduced <-> (3R)-3-Hydroxyacyl-[acyl-carrier protein] + Nicotinamide adenine dinucleotide phosphate  (cytosol)
   Genes: DKZ33_06055

24. 3-hydroxyacyl-[acyl-carrier-protein] dehydratase (n-C4:0), EC 4.2.1.58
   (3R)-3-Hydroxyacyl-[acyl-carrier protein] -> But 2 enoyl acyl carrier protein + H2O  (cytosol)
   Genes: b0954_missing or DKZ33_06040

25. Enoyl-[acyl-carrier-protein] reductase (NADH) (n-C4:0), EC 2.3.1.-
   But 2 enoyl acyl carrier protein + H+ + Nicotinamide adenine dinucleotide - reduced -> Butyryl acyl carrier protein + Nicotinamide adenine dinucleotide  (cytosol)
   Genes: DKZ33_06020

26. 3-oxoacyl-[acyl-carrier-protein] synthase (n-C6:0), EC 2.3.1.86
   Butyryl acyl carrier protein + H+ + Malonyl acyl carrier protein -> 3-Oxohexanoyl-[acyl-carrier protein] + Acyl carrier protein + CO2  (cytosol)
   Genes: DKZ33_06050 or b2323_missing

27. 3-oxoacyl-[acyl-carrier-protein] reductase (n-C6:0), EC 1.1.1.100, 2.3.1.-, 2.3.1.85, 2.3.1.86
   3-Oxohexanoyl-[acyl-carrier protein] + H+ + Nicotinamide adenine dinucleotide phosphate - reduced <-> (R)-3-Hydroxyhexanoyl-[acyl-carrier protein] + Nicotinamide adenine dinucleotide phosphate  (cytosol)
   Genes: DKZ33_06055

28. 3-hydroxyacyl-[acyl-carrier-protein] dehydratase (n-C6:0), EC 2.3.1.-, 2.3.1.85, 2.3.1.86, 4.2.1.58, 4.2.1.59
   (R)-3-Hydroxyhexanoyl-[acyl-carrier protein] -> H2O + Trans-Hex-2-enoyl-[acyl-carrier protein]  (cytosol)
   Genes: b0954_missing or DKZ33_06040

29. Enoyl-[acyl-carrier-protein] reductase (NADH) (n-C6:0), EC 2.3.1.-
   H+ + Nicotinamide adenine dinucleotide - reduced + Trans-Hex-2-enoyl-[acyl-carrier protein] -> Hexanoyl acyl carrier protein + Nicotinamide adenine dinucleotide  (cytosol)
   Genes: DKZ33_06020

30. 3-oxoacyl-[acyl-carrier-protein] synthase (n-C8:0), EC 2.3.1.86
   H+ + Hexanoyl acyl carrier protein + Malonyl acyl carrier protein -> 3-Oxooctanoyl-[acyl-carrier protein] + Acyl carrier protein + CO2  (cytosol)
   Genes: b2323_missing or DKZ33_06050

31. 3-oxoacyl-[acyl-carrier-protein] reductase (n-C8:0), EC 1.1.1.100, 2.3.1.-, 2.3.1.85, 2.3.1.86
   3-Oxooctanoyl-[acyl-carrier protein] + H+ + Nicotinamide adenine dinucleotide phosphate - reduced <-> (R)-3-Hydroxyoctanoyl-[acyl-carrier protein] + Nicotinamide adenine dinucleotide phosphate  (cytosol)
   Genes: DKZ33_06055

32. 3-hydroxyacyl-[acyl-carrier-protein] dehydratase (n-C8:0), EC 2.3.1.-, 2.3.1.85, 2.3.1.86, 4.2.1.58, 4.2.1.59, 4.2.1.61
   (R)-3-Hydroxyoctanoyl-[acyl-carrier protein] -> H2O + Trans-Oct-2-enoyl-[acyl-carrier protein]  (cytosol)
   Genes: b0954_missing or DKZ33_06040

33. Enoyl-[acyl-carrier-protein] reductase (NADH) (n-C8:0), EC 2.3.1.-
   H+ + Nicotinamide adenine dinucleotide - reduced + Trans-Oct-2-enoyl-[acyl-carrier protein] -> Nicotinamide adenine dinucleotide + Octanoyl acyl carrier protein  (cytosol)
   Genes: DKZ33_06020

34. 3-oxoacyl-[acyl-carrier-protein] synthase (n-C10:0), EC 2.3.1.86
   H+ + Malonyl acyl carrier protein + Octanoyl acyl carrier protein -> 3-Oxodecanoyl-[acyl-carrier protein] + Acyl carrier protein + CO2  (cytosol)
   Genes: b2323_missing or DKZ33_06050

35. 3-oxoacyl-[acyl-carrier-protein] reductase (n-C10:0), EC 1.1.1.100, 2.3.1.-, 2.3.1.85, 2.3.1.86
   3-Oxodecanoyl-[acyl-carrier protein] + H+ + Nicotinamide adenine dinucleotide phosphate - reduced <-> (R)-3-Hydroxydecanoyl-[acyl-carrier protein] + Nicotinamide adenine dinucleotide phosphate  (cytosol)
   Genes: DKZ33_06055

36. 3-hydroxyacyl-[acyl-carrier-protein] dehydratase (n-C10:0), EC 2.3.1.-, 2.3.1.85, 2.3.1.86, 4.2.1.58, 4.2.1.59, 4.2.1.60, 4.2.1.61
   (R)-3-Hydroxydecanoyl-[acyl-carrier protein] -> H2O + Trans-Dec-2-enoyl-[acyl-carrier protein]  (cytosol)
   Genes: b0954_missing or DKZ33_06040

37. Enoyl-[acyl-carrier-protein] reductase (NADH) (n-C10:0), EC 2.3.1.-
   H+ + Nicotinamide adenine dinucleotide - reduced + Trans-Dec-2-enoyl-[acyl-carrier protein] -> Decanoyl-ACP (n-C10:0ACP) + Nicotinamide adenine dinucleotide  (cytosol)
   Genes: DKZ33_06020

38. 3-oxoacyl-[acyl-carrier-protein] synthase (n-C12:0), EC 2.3.1.86
   Decanoyl-ACP (n-C10:0ACP) + H+ + Malonyl acyl carrier protein -> 3-Oxododecanoyl-[acyl-carrier protein] + Acyl carrier protein + CO2  (cytosol)
   Genes: DKZ33_06050 or b2323_missing

39. 3-oxoacyl-[acyl-carrier-protein] reductase (n-C12:0), EC 1.1.1.100, 2.3.1.-, 2.3.1.85, 2.3.1.86
   3-Oxododecanoyl-[acyl-carrier protein] + H+ + Nicotinamide adenine dinucleotide phosphate - reduced <-> (R)-3-Hydroxydodecanoyl-[acyl-carrier protein] + Nicotinamide adenine dinucleotide phosphate  (cytosol)
   Genes: DKZ33_06055

40. 3-hydroxyacyl-[acyl-carrier-protein] dehydratase (n-C12:0), EC 2.3.1.-, 2.3.1.85, 2.3.1.86, 4.2.1.58, 4.2.1.59, 4.2.1.60, 4.2.1.61
   (R)-3-Hydroxydodecanoyl-[acyl-carrier protein] -> H2O + Trans-Dodec-2-enoyl-[acyl-carrier protein]  (cytosol)
   Genes: DKZ33_06040 or b0954_missing

41. Enoyl-[acyl-carrier-protein] reductase (NADH) (n-C12:0), EC 2.3.1.-
   H+ + Nicotinamide adenine dinucleotide - reduced + Trans-Dodec-2-enoyl-[acyl-carrier protein] -> Dodecanoyl-ACP (n-C12:0ACP) + Nicotinamide adenine dinucleotide  (cytosol)
   Genes: DKZ33_06020

42. 3-oxoacyl-[acyl-carrier-protein] synthase (n-C14:0), EC 2.3.1.86
   Dodecanoyl-ACP (n-C12:0ACP) + H+ + Malonyl acyl carrier protein -> 3-Oxotetradecanoyl-[acyl-carrier protein] + Acyl carrier protein + CO2  (cytosol)
   Genes: b2323_missing or DKZ33_06050

43. 3-oxoacyl-[acyl-carrier-protein] reductase (n-C14:0), EC 1.1.1.100, 2.3.1.-, 2.3.1.85, 2.3.1.86
   3-Oxotetradecanoyl-[acyl-carrier protein] + H+ + Nicotinamide adenine dinucleotide phosphate - reduced <-> (R)-3-Hydroxytetradecanoyl-[acyl-carrier protein] + Nicotinamide adenine dinucleotide phosphate  (cytosol)
   Genes: DKZ33_06055

44. 3-hydroxyacyl-[acyl-carrier-protein] dehydratase (n-C14:0), EC 2.3.1.-, 2.3.1.85, 2.3.1.86, 4.2.1.59, 4.2.1.61
   (R)-3-Hydroxytetradecanoyl-[acyl-carrier protein] -> H2O + Trans-Tetradec-2-enoyl-[acyl-carrier protein]  (cytosol)
   Genes: b0954_missing or DKZ33_06040

45. Enoyl-[acyl-carrier-protein] reductase (NADH) (n-C14:0), EC 2.3.1.-
   H+ + Nicotinamide adenine dinucleotide - reduced + Trans-Tetradec-2-enoyl-[acyl-carrier protein] -> Myristoyl-ACP (n-C14:0ACP) + Nicotinamide adenine dinucleotide  (cytosol)
   Genes: DKZ33_06020

46. 3-oxoacyl-[acyl-carrier-protein] synthase (n-C16:0), EC 2.3.1.86
   H+ + Malonyl acyl carrier protein + Myristoyl-ACP (n-C14:0ACP) -> 3-Oxohexadecanoyl-[acyl-carrier protein] + Acyl carrier protein + CO2  (cytosol)
   Genes: b2323_missing or DKZ33_06050

47. 3-oxoacyl-[acyl-carrier-protein] reductase (n-C16:0), EC 1.1.1.100, 2.3.1.-, 2.3.1.85, 2.3.1.86
   3-Oxohexadecanoyl-[acyl-carrier protein] + H+ + Nicotinamide adenine dinucleotide phosphate - reduced <-> R-3-hydroxypalmitoyl-[acyl-carrier protein] + Nicotinamide adenine dinucleotide phosphate  (cytosol)
   Genes: DKZ33_06055

48. 3-hydroxyacyl-[acyl-carrier-protein] dehydratase (n-C16:0), EC 2.3.1.-, 2.3.1.85, 2.3.1.86, 4.2.1.59, 4.2.1.61
   R-3-hydroxypalmitoyl-[acyl-carrier protein] -> H2O + Trans-Hexadec-2-enoyl-[acyl-carrier protein]  (cytosol)
   Genes: b0954_missing or DKZ33_06040

49. Enoyl-[acyl-carrier-protein] reductase (NADH) (n-C16:0), EC 1.3.1.9
   H+ + Nicotinamide adenine dinucleotide - reduced + Trans-Hexadec-2-enoyl-[acyl-carrier protein] -> Nicotinamide adenine dinucleotide + Palmitoyl-ACP (n-C16:0ACP)  (cytosol)
   Genes: DKZ33_06020

50. 3-oxoacyl-[acyl-carrier-protein] synthase (n-C18:0), EC 2.3.1.41
   H+ + Malonyl acyl carrier protein + Palmitoyl-ACP (n-C16:0ACP) -> 3-Oxooctadecanoyl-[acyl-carrier protein] + Acyl carrier protein + CO2  (cytosol)
   Genes: DKZ33_06050 or b2323_missing

51. 3-oxoacyl-[acyl-carrier-protein] reductase (n-C18:0), EC 1.1.1.100
   3-Oxooctadecanoyl-[acyl-carrier protein] + H+ + Nicotinamide adenine dinucleotide phosphate - reduced <-> (R)-3-Hydroxyoctadecanoyl-[acyl-carrier protein] + Nicotinamide adenine dinucleotide phosphate  (cytosol)
   Genes: DKZ33_06055

52. 3-hydroxyacyl-[acyl-carrier-protein] dehydratase (n-C18:0), EC 2.3.1.-, 4.2.1.-, 4.2.1.61
   (R)-3-Hydroxyoctadecanoyl-[acyl-carrier protein] -> H2O + Trans-octadec-2-enoyl-[acyl-carrier protein]  (cytosol)
   Genes: b0954_missing or DKZ33_06040

53. Enoyl-[acyl-carrier-protein] reductase (NADH) (n-C18:0), EC 1.3.1.9
   H+ + Nicotinamide adenine dinucleotide - reduced + Trans-octadec-2-enoyl-[acyl-carrier protein] -> Nicotinamide adenine dinucleotide + Octadecanoyl-ACP (n-C18:0ACP)  (cytosol)
   Genes: DKZ33_06020

54. Enoyl-[acyl-carrier-protein] reductase (NADPH) (n-C18:0), EC 1.3.1.10
   H+ + Nicotinamide adenine dinucleotide phosphate - reduced + Trans-octadec-2-enoyl-[acyl-carrier protein] -> Nicotinamide adenine dinucleotide phosphate + Octadecanoyl-ACP (n-C18:0ACP)  (cytosol)
   Genes: DKZ33_06020

55. Enoyl-[acyl-carrier-protein] reductase (NADPH) (n-C16:0), EC 1.3.1.10
   H+ + Nicotinamide adenine dinucleotide phosphate - reduced + Trans-Hexadec-2-enoyl-[acyl-carrier protein] -> Nicotinamide adenine dinucleotide phosphate + Palmitoyl-ACP (n-C16:0ACP)  (cytosol)
   Genes: DKZ33_06020

56. Enoyl-[acyl-carrier-protein] reductase (NADPH) (n-C14:0), EC 2.3.1.86
   H+ + Nicotinamide adenine dinucleotide phosphate - reduced + Trans-Tetradec-2-enoyl-[acyl-carrier protein] -> Myristoyl-ACP (n-C14:0ACP) + Nicotinamide adenine dinucleotide phosphate  (cytosol)
   Genes: DKZ33_06020

57. Enoyl-[acyl-carrier-protein] reductase (NADPH) (n-C12:0), EC 2.3.1.86
   H+ + Nicotinamide adenine dinucleotide phosphate - reduced + Trans-Dodec-2-enoyl-[acyl-carrier protein] -> Dodecanoyl-ACP (n-C12:0ACP) + Nicotinamide adenine dinucleotide phosphate  (cytosol)
   Genes: DKZ33_06020

58. Enoyl-[acyl-carrier-protein] reductase (NADPH) (n-C10:0), EC 2.3.1.86
   H+ + Nicotinamide adenine dinucleotide phosphate - reduced + Trans-Dec-2-enoyl-[acyl-carrier protein] -> Decanoyl-ACP (n-C10:0ACP) + Nicotinamide adenine dinucleotide phosphate  (cytosol)
   Genes: DKZ33_06020

59. Enoyl-[acyl-carrier-protein] reductase (NADPH) (n-C8:0), EC 2.3.1.86
   H+ + Nicotinamide adenine dinucleotide phosphate - reduced + Trans-Oct-2-enoyl-[acyl-carrier protein] -> Nicotinamide adenine dinucleotide phosphate + Octanoyl acyl carrier protein  (cytosol)
   Genes: DKZ33_06020

60. Enoyl-[acyl-carrier-protein] reductase (NADPH) (n-C6:0), EC 2.3.1.86
   H+ + Nicotinamide adenine dinucleotide phosphate - reduced + Trans-Hex-2-enoyl-[acyl-carrier protein] -> Hexanoyl acyl carrier protein + Nicotinamide adenine dinucleotide phosphate  (cytosol)
   Genes: DKZ33_06020

61. Enoyl-[acyl-carrier-protein] reductase (NADPH) (n-C4:0), EC 2.3.1.86
   But 2 enoyl acyl carrier protein + H+ + Nicotinamide adenine dinucleotide phosphate - reduced -> Butyryl acyl carrier protein + Nicotinamide adenine dinucleotide phosphate  (cytosol)
   Genes: DKZ33_06020

62. D-alanine-D-alanine ligase (reversible), EC 6.3.2.4
   2 D-Alanine + ATP <-> ADP + D-Alanyl-D-alanine + H+ + Phosphate  (cytosol)
   Genes: DKZ33_01015 or b0092_missing

63. UDP-N-acetylmuramoyl-L-alanyl-D-glutamyl-meso-2,6-diaminopimeloyl-D-alanyl-D-alanine synthetase, EC 6.3.2.10
   D-Alanyl-D-alanine + ATP + UDP-N-acetylmuramoyl-L-alanyl-D-gamma-glutamyl-meso-2,6-diaminopimelate -> ADP + H+ + Phosphate + UDP-N-acetylmuramoyl-L-alanyl-D-glutamyl-meso-2,6-diaminopimeloyl-D-alanyl-D-alanine  (cytosol)
   Genes: DKZ33_03805

64. Phospho-N-acetylmuramoyl-pentapeptide-transferase (meso-2,6-diaminopimelate), EC 2.7.8.13
   Undecaprenyl phosphate + UDP-N-acetylmuramoyl-L-alanyl-D-glutamyl-meso-2,6-diaminopimeloyl-D-alanyl-D-alanine -> Undecaprenyl-diphospho-N-acetylmuramoyl-L-alanyl-D-glutamyl-meso-2,6-diaminopimeloyl-D-alanyl-D-alanine + UMP  (cytosol)
   Genes: DKZ33_00440

65. UDP-N-acetylglucosamine-N-acetylmuramyl-(pentapeptide)pyrophosphoryl-undecaprenol N-acetylglucosamine transferase, EC 2.4.1.227
   UDP-N-acetyl-D-glucosamine + Undecaprenyl-diphospho-N-acetylmuramoyl-L-alanyl-D-glutamyl-meso-2,6-diaminopimeloyl-D-alanyl-D-alanine -> H+ + Undecaprenyl-diphospho-N-acetylmuramoyl-(N-acetylglucosamine)-L-ala-D-glu-meso-2,6-diaminopimeloyl-D-ala-D-ala + UDP  (cytosol)
   Genes: DKZ33_00430

66. Undecaprenyl-phosphate glucose phosphotransferase
   Undecaprenyl phosphate + UDPglucose <-> Undecaprenol-diphosphate-glucose + UMP  (cytosol)
   Genes: DKZ33_04400

67. Glucosamine-1-phosphate N-acetyltransferase, EC 2.3.1.157, 2.3.1.4
   Acetyl-CoA + D-Glucosamine 1-phosphate -> N-Acetyl-D-glucosamine 1-phosphate + Coenzyme A + H+  (cytosol)
   Genes: DKZ33_03320

68. UDP-N-acetylglucosamine diphosphorylase, EC 2.7.7.23
   N-Acetyl-D-glucosamine 1-phosphate + H+ + UTP -> Diphosphate + UDP-N-acetyl-D-glucosamine  (cytosol)
   Genes: DKZ33_03320

69. Poly-?-1,6-N-acetyl-D-glucosamine synthase
   Poly-?-1,6-N-acetyl-D-glucosamine + UDP <-> UDP-N-acetyl-D-glucosamine  (cytosol)
   Genes: b1021_missing and DKZ33_09370

70. UDP-N-acetylglucosamine 2-epimerase, EC 5.1.3.14
   UDP-N-acetyl-D-glucosamine <-> UDP-N-acetyl-D-mannosamine  (cytosol)
   Genes: LAR_RS01645_missing or DKZ33_02985

71. UDP-N-acetylglucosamine 1-carboxyvinyltransferase, EC 2.5.1.7
   Phosphoenolpyruvate + UDP-N-acetyl-D-glucosamine -> Phosphate + UDP-N-acetyl-3-O-(1-carboxyvinyl)-D-glucosamine  (cytosol)
   Genes: DKZ33_01045 or DKZ33_03365

72. UDP-N-acetylenolpyruvoylglucosamine reductase, EC 1.3.1.98
   H+ + Nicotinamide adenine dinucleotide phosphate - reduced + UDP-N-acetyl-3-O-(1-carboxyvinyl)-D-glucosamine -> Nicotinamide adenine dinucleotide phosphate + UDP-N-acetylmuramate  (cytosol)
   Genes: DKZ33_03975

73. UDP-N-acetylmuramoyl-L-alanine synthetase, EC 6.3.2.8
   L-Alanine + ATP + UDP-N-acetylmuramate -> ADP + H+ + Phosphate + UDP-N-acetylmuramoyl-L-alanine  (cytosol)
   Genes: DKZ33_03190

74. UDP-N-acetylmuramoyl-L-alanyl-D-glutamate synthetase, EC 6.3.2.9
   ATP + D-Glutamate + UDP-N-acetylmuramoyl-L-alanine -> ADP + H+ + Phosphate + UDP-N-acetylmuramoyl-L-alanyl-D-glutamate  (cytosol)
   Genes: DKZ33_00435

75. UDP-N-acetylmuramoyl-L-alanyl-D-glutamyl-meso-2,6-diaminopimelate synthetase, EC 6.3.2.13
   Meso-2,6-Diaminoheptanedioate + ATP + UDP-N-acetylmuramoyl-L-alanyl-D-glutamate -> ADP + H+ + Phosphate + UDP-N-acetylmuramoyl-L-alanyl-D-gamma-glutamyl-meso-2,6-diaminopimelate  (cytosol)
   Genes: DKZ33_02655 or DKZ33_01145

76. Glucose 1 phosphate thymidylyltransferase
   DTTP + D-Glucose 1-phosphate + H+ -> DTDPglucose + Diphosphate  (cytosol)
   Genes: DKZ33_02170 or DKZ33_02130

77. DTDPglucose 4,6-dehydratase, EC 4.2.1.46
   DTDPglucose -> DTDP-4-dehydro-6-deoxy-D-glucose + H2O  (cytosol)
   Genes: DKZ33_02180 or b2041_missing

78. DTDP-4-dehydrorhamnose 3,5-epimerase, EC 5.1.3.13
   DTDP-4-dehydro-6-deoxy-D-glucose -> DTDP-4-dehydro-6-deoxy-L-mannose  (cytosol)
   Genes: DKZ33_02175

79. DTDP 4 dehydrorhamnose reductase, EC 1.1.1.133
   DTDP 6 deoxy L mannose + Nicotinamide adenine dinucleotide phosphate <-> DTDP-4-dehydro-6-deoxy-L-mannose + H+ + Nicotinamide adenine dinucleotide phosphate - reduced  (cytosol)
   Genes: DKZ33_02185

80. Glucose-1-phosphate thymidylyltransferase, EC 2.7.7.24
   DTTP + D-Glucose 1-phosphate + H+ -> DTDPglucose + Diphosphate  (cytosol)
   Genes: DKZ33_02170 or b3789_missing

81. UTP-glucose-1-phosphate uridylyltransferase (irreversible), EC 2.7.7.64, 2.7.7.9
   D-Glucose 1-phosphate + H+ + UTP <-> Diphosphate + UDPglucose  (cytosol)
   Genes: DKZ33_03210

82. Glutamine-fructose-6-phosphate transaminase, EC 2.6.1.16
   D-Fructose 6-phosphate + L-Glutamine -> D-Glucosamine 6-phosphate + L-Glutamate  (cytosol)
   Genes: DKZ33_03940

83. Phosphoglucosamine mutase, EC 5.4.2.10
   D-Glucosamine 1-phosphate <-> D-Glucosamine 6-phosphate  (cytosol)
   Genes: DKZ33_03945

84. Glutamate racemase, EC 5.1.1.3
   D-Glutamate <-> L-Glutamate  (cytosol)
   Genes: DKZ33_06940

85. Myo-inositol 1-phosphatase, EC 3.1.3.25
   H2O + 1D-myo-Inositol 1-phosphate -> Myo-Inositol + Phosphate  (cytosol)
   Genes: DKZ33_02715 or DKZ33_09550

86. Undecaprenyl-diphosphatase
   H2O + Undecaprenyl diphosphate -> H+ + Phosphate + Undecaprenyl phosphate  (cytosol)

87. UDPgalactopyranose mutase, EC 5.4.99.9
   UDPgalactose -> UDP-D-galacto-1,4-furanose  (cytosol)
   Genes: DKZ33_10870 or (DKZ33_02100 or lp_1219_missing)